One subsystem of Model Exported from COBRA Toolbox (hongzhonglu/yeast_GEM_multi_omics_analysis), a genome-scale metabolic model of Saccharomyces cerevisiae S288C: 52 reactions and 1 gene.

- 1-phosphatidyl-1D-myo-inositol (1-16:0, 2-16:1) (s_3118) <=> 1-phosphatidyl-1D-myo-inositol (1-16:0, 2-16:1) (s_3323) in the cytoplasm. 1-phosphatidyl-1D-myo-inositol (1-16:0, 2-16:1) transport, ER membrane-cell envelope, no gene assigned.
- 1-phosphatidyl-1D-myo-inositol (1-16:1, 2-16:1) (s_3119) <=> 1-phosphatidyl-1D-myo-inositol (1-16:1, 2-16:1) (s_3326) in the cytoplasm. 1-phosphatidyl-1D-myo-inositol (1-16:1, 2-16:1) transport, ER membrane-cell envelope, no gene assigned.
- 1-phosphatidyl-1D-myo-inositol (1-18:0, 2-16:1) (s_3120) <=> 1-phosphatidyl-1D-myo-inositol (1-18:0, 2-16:1) (s_3328) in the cytoplasm. 1-phosphatidyl-1D-myo-inositol (1-18:0, 2-16:1) transport, ER membrane-cell envelope, no gene assigned.
- 1-phosphatidyl-1D-myo-inositol (1-18:1, 2-16:1) (s_3121) <=> 1-phosphatidyl-1D-myo-inositol (1-18:1, 2-16:1) (s_3330) in the cytoplasm. 1-phosphatidyl-1D-myo-inositol (1-18:1, 2-16:1) transport, ER membrane-cell envelope, no gene assigned.
- 1-phosphatidyl-1D-myo-inositol (1-16:0, 2-18:1) (s_3122) <=> 1-phosphatidyl-1D-myo-inositol (1-16:0, 2-18:1) (s_3332) in the cytoplasm. 1-phosphatidyl-1D-myo-inositol (1-16:0, 2-18:1) transport, ER membrane-cell envelope, no gene assigned.
- 1-phosphatidyl-1D-myo-inositol (1-16:1, 2-18:1) (s_3123) <=> 1-phosphatidyl-1D-myo-inositol (1-16:1, 2-18:1) (s_3334) in the cytoplasm. 1-phosphatidyl-1D-myo-inositol (1-16:1, 2-18:1) transport, ER membrane-cell envelope, no gene assigned.
- 1-phosphatidyl-1D-myo-inositol (1-18:0, 2-18:1) (s_3124) <=> 1-phosphatidyl-1D-myo-inositol (1-18:0, 2-18:1) (s_3336) in the cytoplasm. 1-phosphatidyl-1D-myo-inositol (1-18:0, 2-18:1) transport, ER membrane-cell envelope, no gene assigned.
- 1-phosphatidyl-1D-myo-inositol (1-18:1, 2-18:1) (s_3125) <=> 1-phosphatidyl-1D-myo-inositol (1-18:1, 2-18:1) (s_3338) in the cytoplasm. 1-phosphatidyl-1D-myo-inositol (1-18:1, 2-18:1) transport, ER membrane-cell envelope, no gene assigned.
- phosphatidylcholine (1-16:0, 2-16:1) (s_3207) <=> phosphatidylcholine (1-16:0, 2-16:1) (s_3448) in the cytoplasm. phosphatidylcholine (1-16:0, 2-16:1) transport, ER membrane-cell envelope, no gene assigned.
- phosphatidylcholine (1-16:1, 2-16:1) (s_3208) <=> phosphatidylcholine (1-16:1, 2-16:1) (s_3452) in the cytoplasm. phosphatidylcholine (1-16:1, 2-16:1) transport, ER membrane-cell envelope, no gene assigned.
- phosphatidylcholine (1-18:0, 2-16:1) (s_3209) <=> phosphatidylcholine (1-18:0, 2-16:1) (s_3454) in the cytoplasm. phosphatidylcholine (1-18:0, 2-16:1) transport, ER membrane-cell envelope, no gene assigned.
- phosphatidylcholine (1-18:1, 2-16:1) (s_3210) <=> phosphatidylcholine (1-18:1, 2-16:1) (s_3456) in the cytoplasm. phosphatidylcholine (1-18:1, 2-16:1) transport, ER membrane-cell envelope, no gene assigned.
- phosphatidylcholine (1-16:0, 2-18:1) (s_3211) <=> phosphatidylcholine (1-16:0, 2-18:1) (s_3458) in the cytoplasm. phosphatidylcholine (1-16:0, 2-18:1) transport, ER membrane-cell envelope, no gene assigned.
- phosphatidylcholine (1-16:1, 2-18:1) (s_3212) <=> phosphatidylcholine (1-16:1, 2-18:1) (s_3460) in the cytoplasm. phosphatidylcholine (1-16:1, 2-18:1) transport, ER membrane-cell envelope, no gene assigned.
- phosphatidylcholine (1-18:0, 2-18:1) (s_3213) <=> phosphatidylcholine (1-18:0, 2-18:1) (s_3461) in the cytoplasm. phosphatidylcholine (1-18:0, 2-18:1) transport, ER membrane-cell envelope, no gene assigned.
- phosphatidylcholine (1-18:1, 2-18:1) (s_3214) <=> phosphatidylcholine (1-18:1, 2-18:1) (s_3462) in the cytoplasm. phosphatidylcholine (1-18:1, 2-18:1) transport, ER membrane-cell envelope, no gene assigned.
- phosphatidyl-L-serine (1-16:0, 2-16:1) (s_3109) <=> phosphatidyl-L-serine (1-16:0, 2-16:1) (s_3478) in the cytoplasm. phosphatidyl-L-serine (1-16:0, 2-16:1) transport, ER membrane-cell envelope, encoded by NEO1 [YIL048W].
- phosphatidyl-L-serine (1-16:1, 2-16:1) (s_3110) <=> phosphatidyl-L-serine (1-16:1, 2-16:1) (s_3480) in the cytoplasm. phosphatidyl-L-serine (1-16:1, 2-16:1) transport, ER membrane-cell envelope, encoded by NEO1 [YIL048W].
- phosphatidyl-L-serine (1-18:0, 2-16:1) (s_3111) <=> phosphatidyl-L-serine (1-18:0, 2-16:1) (s_3482) in the cytoplasm. phosphatidyl-L-serine (1-18:0, 2-16:1) transport, ER membrane-cell envelope, encoded by NEO1 [YIL048W].
- phosphatidyl-L-serine (1-18:1, 2-16:1) (s_3112) <=> phosphatidyl-L-serine (1-18:1, 2-16:1) (s_3484) in the cytoplasm. phosphatidyl-L-serine (1-18:1, 2-16:1) transport, ER membrane-cell envelope, encoded by NEO1 [YIL048W].
- phosphatidyl-L-serine (1-16:0, 2-18:1) (s_3113) <=> phosphatidyl-L-serine (1-16:0, 2-18:1) (s_3486) in the cytoplasm. phosphatidyl-L-serine (1-16:0, 2-18:1) transport, ER membrane-cell envelope, encoded by NEO1 [YIL048W].
- phosphatidyl-L-serine (1-16:1, 2-18:1) (s_3114) <=> phosphatidyl-L-serine (1-16:1, 2-18:1) (s_3487) in the cytoplasm. phosphatidyl-L-serine (1-16:1, 2-18:1) transport, ER membrane-cell envelope, encoded by NEO1 [YIL048W].
- phosphatidyl-L-serine (1-18:0, 2-18:1) (s_3115) <=> phosphatidyl-L-serine (1-18:0, 2-18:1) (s_3488) in the cytoplasm. phosphatidyl-L-serine (1-18:0, 2-18:1) transport, ER membrane-cell envelope, encoded by NEO1 [YIL048W].
- phosphatidyl-L-serine (1-18:1, 2-18:1) (s_3116) <=> phosphatidyl-L-serine (1-18:1, 2-18:1) (s_3489) in the cytoplasm. phosphatidyl-L-serine (1-18:1, 2-18:1) transport, ER membrane-cell envelope, encoded by NEO1 [YIL048W].
- lignoceric acid (s_2864) <=> lignoceric acid (s_2869) in the cytoplasm. lignoceric acid transport, cell envelope-ER membrane, no gene assigned.
- cerotic acid (s_2866) <=> cerotic acid (s_2870) in the cytoplasm. cerotic acid transport, cell envelope-ER membrane, no gene assigned.
- phosphatidate (1-16:0, 2-16:1) (s_3527) <=> phosphatidate (1-16:0, 2-16:1) (s_2954) in the cytoplasm. phosphatidate (1-16:0, 2-16:1) transport, cell envelope-ER membrane, no gene assigned.
- phosphatidate (1-16:1, 2-16:1) (s_3528) <=> phosphatidate (1-16:1, 2-16:1) (s_2956) in the cytoplasm. phosphatidate (1-16:1, 2-16:1) transport, cell envelope-ER membrane, no gene assigned.
- phosphatidate (1-18:0, 2-16:1) (s_3529) <=> phosphatidate (1-18:0, 2-16:1) (s_2958) in the cytoplasm. phosphatidate (1-18:0, 2-16:1) transport, cell envelope-ER membrane, no gene assigned.
- phosphatidate (1-18:1, 2-16:1) (s_3530) <=> phosphatidate (1-18:1, 2-16:1) (s_2960) in the cytoplasm. phosphatidate (1-18:1, 2-16:1) transport, cell envelope-ER membrane, no gene assigned.
- phosphatidate (1-16:0, 2-18:1) (s_3531) <=> phosphatidate (1-16:0, 2-18:1) (s_2955) in the cytoplasm. phosphatidate (1-16:0, 2-18:1) transport, cell envelope-ER membrane, no gene assigned.
- phosphatidate (1-16:1, 2-18:1) (s_3532) <=> phosphatidate (1-16:1, 2-18:1) (s_2957) in the cytoplasm. phosphatidate (1-16:1, 2-18:1) transport, cell envelope-ER membrane, no gene assigned.
- phosphatidate (1-18:0, 2-18:1) (s_3533) <=> phosphatidate (1-18:0, 2-18:1) (s_2959) in the cytoplasm. phosphatidate (1-18:0, 2-18:1) transport, cell envelope-ER membrane, no gene assigned.
- phosphatidate (1-18:1, 2-18:1) (s_3534) <=> phosphatidate (1-18:1, 2-18:1) (s_2961) in the cytoplasm. phosphatidate (1-18:1, 2-18:1) transport, cell envelope-ER membrane, no gene assigned.
- 1-phosphatidyl-1D-myo-inositol 4-phosphate (1-16:0, 2-16:1) (s_3325) <=> 1-phosphatidyl-1D-myo-inositol 4-phosphate (1-16:0, 2-16:1) (s_3584) in the cytoplasm. 1-phosphatidyl-1D-myo-inositol 4-phosphate (1-16:0, 2-16:1) transport, cell envelope-ER membrane, no gene assigned.
- 1-phosphatidyl-1D-myo-inositol 4-phosphate (1-16:1, 2-16:1) (s_3327) <=> 1-phosphatidyl-1D-myo-inositol 4-phosphate (1-16:1, 2-16:1) (s_3585) in the cytoplasm. 1-phosphatidyl-1D-myo-inositol 4-phosphate (1-16:1, 2-16:1) transport, cell envelope-ER membrane, no gene assigned.
- 1-phosphatidyl-1D-myo-inositol 4-phosphate (1-18:0, 2-16:1) (s_3329) <=> 1-phosphatidyl-1D-myo-inositol 4-phosphate (1-18:0, 2-16:1) (s_3586) in the cytoplasm. 1-phosphatidyl-1D-myo-inositol 4-phosphate (1-18:0, 2-16:1) transport, cell envelope-ER membrane, no gene assigned.
- 1-phosphatidyl-1D-myo-inositol 4-phosphate (1-18:1, 2-16:1) (s_3331) <=> 1-phosphatidyl-1D-myo-inositol 4-phosphate (1-18:1, 2-16:1) (s_3587) in the cytoplasm. 1-phosphatidyl-1D-myo-inositol 4-phosphate (1-18:1, 2-16:1) transport, cell envelope-ER membrane, no gene assigned.
- 1-phosphatidyl-1D-myo-inositol 4-phosphate (1-16:0, 2-18:1) (s_3333) <=> 1-phosphatidyl-1D-myo-inositol 4-phosphate (1-16:0, 2-18:1) (s_3588) in the cytoplasm. 1-phosphatidyl-1D-myo-inositol 4-phosphate (1-16:0, 2-18:1) transport, cell envelope-ER membrane, no gene assigned.
- 1-phosphatidyl-1D-myo-inositol 4-phosphate (1-16:1, 2-18:1) (s_3335) <=> 1-phosphatidyl-1D-myo-inositol 4-phosphate (1-16:1, 2-18:1) (s_3589) in the cytoplasm. 1-phosphatidyl-1D-myo-inositol 4-phosphate (1-16:1, 2-18:1) transport, cell envelope-ER membrane, no gene assigned.
- 1-phosphatidyl-1D-myo-inositol 4-phosphate (1-18:0, 2-18:1) (s_3337) <=> 1-phosphatidyl-1D-myo-inositol 4-phosphate (1-18:0, 2-18:1) (s_3590) in the cytoplasm. 1-phosphatidyl-1D-myo-inositol 4-phosphate (1-18:0, 2-18:1) transport, cell envelope-ER membrane, no gene assigned.
- 1-phosphatidyl-1D-myo-inositol 4-phosphate (1-18:1, 2-18:1) (s_3339) <=> 1-phosphatidyl-1D-myo-inositol 4-phosphate (1-18:1, 2-18:1) (s_3591) in the cytoplasm. 1-phosphatidyl-1D-myo-inositol 4-phosphate (1-18:1, 2-18:1) transport, cell envelope-ER membrane, no gene assigned.
- 1-phosphatidyl-1D-myo-inositol 4,5-bisphosphate (1-16:0, 2-16:1) (s_3408) <=> 1-phosphatidyl-1D-myo-inositol 4,5-bisphosphate (1-16:0, 2-16:1) (s_3608) in the cytoplasm. 1-phosphatidyl-1D-myo-inositol 4,5-bisphosphate (1-16:0, 2-16:1) transport, cell envelope-ER membrane, no gene assigned.
- 1-phosphatidyl-1D-myo-inositol 4,5-bisphosphate (1-16:1, 2-16:1) (s_3409) <=> 1-phosphatidyl-1D-myo-inositol 4,5-bisphosphate (1-16:1, 2-16:1) (s_3609) in the cytoplasm. 1-phosphatidyl-1D-myo-inositol 4,5-bisphosphate (1-16:1, 2-16:1) transport, cell envelope-ER membrane, no gene assigned.
- 1-phosphatidyl-1D-myo-inositol 4,5-bisphosphate (1-18:0, 2-16:1) (s_3410) <=> 1-phosphatidyl-1D-myo-inositol 4,5-bisphosphate (1-18:0, 2-16:1) (s_3610) in the cytoplasm. 1-phosphatidyl-1D-myo-inositol 4,5-bisphosphate (1-18:0, 2-16:1) transport, cell envelope-ER membrane, no gene assigned.
- 1-phosphatidyl-1D-myo-inositol 4,5-bisphosphate (1-18:1, 2-16:1) (s_3411) <=> 1-phosphatidyl-1D-myo-inositol 4,5-bisphosphate (1-18:1, 2-16:1) (s_3611) in the cytoplasm. 1-phosphatidyl-1D-myo-inositol 4,5-bisphosphate (1-18:1, 2-16:1) transport, cell envelope-ER membrane, no gene assigned.
- 1-phosphatidyl-1D-myo-inositol 4,5-bisphosphate (1-16:0, 2-18:1) (s_3412) <=> 1-phosphatidyl-1D-myo-inositol 4,5-bisphosphate (1-16:0, 2-18:1) (s_3612) in the cytoplasm. 1-phosphatidyl-1D-myo-inositol 4,5-bisphosphate (1-16:0, 2-18:1) transport, cell envelope-ER membrane, no gene assigned.
- 1-phosphatidyl-1D-myo-inositol 4,5-bisphosphate (1-16:1, 2-18:1) (s_3413) <=> 1-phosphatidyl-1D-myo-inositol 4,5-bisphosphate (1-16:1, 2-18:1) (s_3613) in the cytoplasm. 1-phosphatidyl-1D-myo-inositol 4,5-bisphosphate (1-16:1, 2-18:1) transport, cell envelope-ER membrane, no gene assigned.
- 1-phosphatidyl-1D-myo-inositol 4,5-bisphosphate (1-18:0, 2-18:1) (s_3414) <=> 1-phosphatidyl-1D-myo-inositol 4,5-bisphosphate (1-18:0, 2-18:1) (s_3614) in the cytoplasm. 1-phosphatidyl-1D-myo-inositol 4,5-bisphosphate (1-18:0, 2-18:1) transport, cell envelope-ER membrane, no gene assigned.
- 1-phosphatidyl-1D-myo-inositol 4,5-bisphosphate (1-18:1, 2-18:1) (s_3415) <=> 1-phosphatidyl-1D-myo-inositol 4,5-bisphosphate (1-18:1, 2-18:1) (s_3615) in the cytoplasm. 1-phosphatidyl-1D-myo-inositol 4,5-bisphosphate (1-18:1, 2-18:1) transport, cell envelope-ER membrane, no gene assigned.
- zymosteryl palmitoleate (s_3446) <=> zymosteryl palmitoleate (s_3669) in the cytoplasm. zymosteryl palmitoleate transport, ER membrane-cell envelope, no gene assigned.
- zymosteryl oleate (s_3445) <=> zymosteryl oleate (s_3670) in the cytoplasm. zymosteryl oleate transport, ER membrane-cell envelope, no gene assigned.

Subsystem: Transport [ce, erm]